SRR9220233.asm1 (Gibbons-Lab/2021_microbiome_course_data): genome-scale metabolic model of an organism or community that the file does not name
File SRR9220233.asm1.xml.gz in the GitHub repository Gibbons-Lab/2021_microbiome_course_data.
Description: This model was built with CarveMe version 1.5.1

The model has 2202 reactions, 1424 metabolites and 556 genes. Metabolites by compartment: cytosol 949, extracellular space 244, periplasm 231.
The model file names no subsystems; reactions are grouped by the subsystem or pathway that their identifiers have in BiGG, VMH, KEGG or MetaCyc, so a group may be only a fragment of its pathway.

Subsystems (reactions, genes):
- Exchange and demand reactions: 243, 0
- Transport, Inner Membrane: 204, 96
- Transport: 160, 129
- Alternate Carbon Metabolism: 102, 73
- Cofactor and Prosthetic Group Biosynthesis: 98, 68
- Nucleotide Salvage Pathway: 94, 43
- Glycerophospholipid metabolism: 88, 8
- PHAs Metabolism: 82, 2
- Transport, Outer Membrane Porin: 76, 1
- Fatty Acid Metabolism: 58, 11
- Cell Envelope Biosynthesis: 49, 24
- Transport, extracellular: 48, 28
- Reactions with no subsystem: 48, 29
- Amino Acid Metabolism: 43, 24
- Inorganic Ion Transport and Metabolism: 43, 39
- Membrane Lipid Metabolism: 33, 5
- Arginine and proline metabolism: 30, 20
- Purine and Pyrimidine Biosynthesis: 28, 31
- Methionine Metabolism: 27, 15
- Glycolysis / Gluconeogenesis: 26, 27
- Transport, Outer Membrane: 23, 0
- Murein Recycling: 22, 9
- Tyrosine, Tryptophan, and Phenylalanine Metabolism: 20, 25
- Valine, leucine, and isoleucine metabolism: 19, 15
- Amino acids and related molecules: 19, 11
- Cofactor and Prosthetic Group Metabolism: 17, 16
- Nucleotide Metabolism: 16, 13
- Threonine and Lysine Metabolism: 16, 20
- Pentose phosphate pathway: 14, 14
- Cysteine Metabolism: 13, 13
- Histidine metabolism: 13, 11
- Butanoate metabolism: 12, 10
- Citric Acid Cycle: 12, 14
- Purine metabolism: 12, 8
- Glycine and Serine Metabolism: 12, 15
- ATP-driven transport: 12, 16
- Starch and sucrose metabolism: 12, 10
- Folate Metabolism: 12, 11
- Pyruvate metabolism: 11, 13
- Oxidative Phosphorylation: 11, 15
- Alternate Carbon and Nitrogen source, Amines and Polyamines Metabolism: 11, 2
- Xenobiotic tolerance: 10, 1
- Carbohydrates and related molecules: 8, 6
- Polyprenyl Metabolism: 8, 3
- Metabolite Repair: 8, 2
- Alternate Carbon, Levulinate Metabolism: 7, 1
- Nitrogen metabolism: 7, 4
- Fatty acid activation: 7, 6
- Glutamate metabolism: 7, 13
- Pentose and glucuronate interconversions: 6, 3
- Murein Biosynthesis: 6, 4
- Transport of unknown mechanism: 6, 0
- Glycine, serine and threonine metabolism: 6, 6
- Iron uptake and metabolism: 6, 2
- Lipid Metabolism: 6, 3
- Transport, ABC system: 5, 11
- Fructose and mannose metabolism: 5, 4
- Lysine metabolism: 5, 3
- Thiamine metabolism: 5, 4
- Alanine and Aspartate Metabolism: 5, 11
- Aromatic Compound degradation: 5, 3
- Secondary transporters: 5, 3
- Folate biosynthesis: 5, 3
- Valine, leucine and isoleucine degradation: 5, 3
- Aromatic Compounds Degradation, B Ketoadipate pathway: 4, 1
- Fatty Acid Degradation: 4, 7
- Redox Metabolism: 4, 5
- Methylglyoxal Metabolism: 4, 6
- Pyrimidine metabolism: 4, 3
- Glyoxylate and dicarboxylate metabolism: 4, 3
- Glyoxylate Metabolism: 4, 3
- Sterol Biosynthesis: 4, 1
- Lipids: 4, 2
- Fatty acid synthesis: 4, 1
- Xylan Metabolism: 4, 2
- Vitamins and Cofactor Biosynthesis: 4, 2
- Central Metabolism: 3, 3
- Amino acid metabolism: Valine, Leucine and Isoleucine biosynthesis: 3, 3
- Lysine biosynthesis: 3, 3
- Purine metabolism (De novo): 3, 4
- Sulfur metabolism: 3, 0
- Transport, solvent extrusion: 3, 2
- PEP-dependent transporter: 3, 2
- Galactose metabolism: 3, 2
- Inositol phosphate metabolism: 3, 2
- Anaplerotic Reactions: 3, 4
- Nucleotides and nucleic acids: 3, 2
- Cell Wall/Membrane/Envelope Metabolism: 3, 2
- Benzoate degradation: 2, 1
- Riboflavin metabolism: 2, 3
- Selenoamino acid metabolism: 2, 2
- Stickland Reaction: 2, 2
- Other Amino Acid Metabolism: 2, 3
- One carbon pool by folate: 2, 2
- NAD Metabolism: 2, 2
- Cholesterol metabolism: 2, 2
- Energy Production and Conversion: 2, 1
- Glucan Metabolism: 2, 2
- Mannan Metabolism: 2, 0
- Terpenoid backbone biosynthesis: 2, 1
- Biomass and maintenance functions: 2, 1
- TCA cycle: 2, 3
- Vitamin B6 metabolism: 2, 1
- Inorganic polyphosphates metabolism: 2, 1
- Pantothenate and CoA biosynthesis: 1, 0
- Aminosugars metabolism: 1, 1
- Alternate Carbon, Butanediol Metabolism: 1, 1
- Nucleotides: 1, 1
- Coenzymes and prosthetic groups: 1, 1
- Amino acid metabolism: Cysteine and Methionine metabolism: 1, 2
- IMP Biosynthesis: 1, 2
- Glycerolipid metabolism: 1, 3
- Phenylalanine, tyrosine and tryptophan biosynthesis: 1, 2
- Cofactor and Prosthetic Group Biosynthesis, Pantothenate and CoA Biosynthesis: 1, 1
- Alanine, aspartate and glutamate metabolism: 1, 1
- Cell Envelope Biosynthesis, Cellulose Metabolism: 1, 1
- Other function: 1, 1
- Carbon metabolism: 1, 0
- Heavy Metal Tolerance: 1, 1
- Membrane bioenergetics: 1, 1
- Alternate Carbon and Nitrogen source, D Amino acids Metabolism: 1, 0
- Pyrimidine catabolism: 1, 1
- Methionine Salvage: 1, 0
- Lysine degradation: 1, 0
- Glutathione metabolism: 1, 1
- Hydrogen production: 1, 0
- Phenylacetyl-CoA pathway: 1, 1
- Sulfite metabolism: 1, 0
- Citrate cycle (TCA cycle): 1, 1
- Fatty acid elongation: 1, 1
- L-alpha-aminoadipic acid (L-AAA) biosynthesis: 1, 0
- Laminarine Metabolism: 1, 2
- Alternate Carbon: 1, 1
- Cysteine and methionine metabolism: 1, 0
- Cofactor biosynthesis: Folate biosynthesis: 1, 1
- Nicotinate and nicotinamide metabolism: 1, 1
- Other: 1, 0
- Nitrite metabolism: 1, 1
- Ubiquinone and other terpenoid-quinone biosynthesis: 1, 0
- ORN transport: 1, 1
- Phenylalanine metabolism: 1, 0
- Aromatic Compounds Degradation, Phenylacetyl CoA Catabolom: 1, 0
- Pyruvate metabolism/TCA Reactions: 1, 1
- Calvin cycle/Pentose phosphate pathway: 1, 1
- Propanoate metabolism: 1, 2
- CoA Biosynthesis: 1, 1
- Translation: 1, 2
- Raffinose Metabolism: 1, 1
- Alternate Carbon source: 1, 1
- Carbohydrate Metabolism: 1, 1
- Oxidoreduction of electron transfer metabolites: 1, 1
- MAL transport: 1, 0
- Sulfur Cysteine and methionine metabolism: 1, 0
- Thiamin Biosynthesis: 1, 1
- Tryptophan metabolism: 1, 4
- Aminosugar metabolism: 1, 1
- Peptidoglycan Metabolism: 1, 1
- Channel-type facilitator: 1, 1

Biomass reaction Biomass reaction: 0.000223 10-Formyltetrahydrofolate + 0.513689 L-Alanine + 0.000223 S-Adenosyl-L-methionine + 0.295792 L-Arginine + 0.241055 L-Asparagine + 0.241055 L-Aspartate + 54.1248 ATP + 0.005205 Calcium + 0.005205 Chloride + 0.000576 Coenzyme A + 0.0001 Co2+ + 0.133508 CTP + 0.000709 Copper + 0.09158 L-Cysteine + 0.026166 DATP + 0.027017 DCTP + 0.027017 DGTP + 0.026166 DTTP + 0.000223 Flavin adenine dinucleotide oxidized + 0.006715 Fe2+ + 0.007808 Iron (Fe3+) + 0.26316 L-Glutamine + 0.26316 L-Glutamate + 0.612638 Glycine + 0.215096 GTP + 48.6015 H2O + 0.094738 L-Histidine + 0.290529 L-Isoleucine + 0.195193 Potassium + 0.450531 L-Leucine + 0.343161 L-Lysine + 0.153686 L-Methionine + 0.008675 Magnesium + 0.000223 5,10-Methylenetetrahydrofolate + 0.000691 Manganese + 0.0001 Menaquinol 8 + 0.001831 Nicotinamide adenine dinucleotide + 0.000447 Nicotinamide adenine dinucleotide phosphate + 0.185265 L-Phenylalanine + 0.221055 L-Proline + 0.000223 Pyridoxal 5'-phosphate + 0.000223 Riboflavin C17H20N4O6 + 0.215792 L-Serine + 0.004338 Sulfate + 0.000223 5,6,7,8-Tetrahydrofolate + 0.000223 Thiamine diphosphate + 0.253687 L-Threonine + 0.056843 L-Tryptophan + 0.137896 L-Tyrosine + 0.1 Undecaprenyl-diphospho-N-acetylmuramoyl-(N-acetylglucosamine)-L-ala-D-glu-meso-2,6-diaminopimeloyl-D-ala-D-ala + 0.144104 UTP + 0.423162 L-Valine + 0.000341 Zinc => 53.95 ADP + 53.95 H+ + 53.9457 Phosphate + 0.773903 Diphosphate